Pathway: Homologous recombination - Mesorhizobium sp. PAMC28654
KEGG pathway mesi03440
Organism: Mesorhizobium sp. PAMC28654 (Prokaryotes > Bacteria > Alphaproteobacteria > Mesorhizobium)
Projected from a reference pathway through KEGG orthologs, so not all of it need apply to this organism.
Only part of this genome's gene assignments is listed here.
Class: Genetic Information Processing > Replication and repair

Homologous recombination (HR) is essential for the accurate repair of DNA double-strand breaks (DSBs), potentially lethal lesions. HR takes place in the late S-G2 phase of the cell cycle and involves the generation of a single-stranded region of DNA, followed by strand invasion, formation of a Holliday junction, DNA synthesis using the intact strand as a template, branch migration and resolution. It is investigated that RecA/Rad51 family proteins play a central role. The breast cancer susceptibility protein Brca2 and the RecQ helicase BLM (Bloom syndrome mutated) are tumor suppressors that maintain genome integrity, at least in part, through HR.

[Genes]
* pnp (LGH82_14435): polyribonucleotide nucleotidyltransferase [K00962; EC 2.7.7.8]
* ruvC (LGH82_22085): crossover junction endodeoxyribonuclease RuvC [K01159; EC 3.1.21.10]
* polA (LGH82_24680): DNA polymerase I [K02335; EC 2.7.7.7]
* dnaE (LGH82_01760): DNA polymerase III subunit alpha [K02337; EC 2.7.7.7]
* dnaN (LGH82_14370): DNA polymerase III subunit beta [K02338; EC 2.7.7.7]
* holA (LGH82_19720): DNA polymerase III subunit delta [K02340; EC 2.7.7.7]
* dnaQ (LGH82_19650): DNA polymerase III subunit epsilon [K02342; EC 2.7.7.7]
* ruvB (LGH82_22105): holliday junction DNA helicase RuvB [K03551; EC 5.6.2.4]
* recA (LGH82_07460): recombination protein RecA [K03553]
* recO (LGH82_09755): DNA repair protein RecO (recombination protein O) [K03584]
* recF (LGH82_14375): DNA replication and repair protein RecF [K03629]
* recN (LGH82_32485): DNA repair protein RecN (Recombination protein N) [K03631]
* recQ (LGH82_21120): ATP-dependent DNA helicase RecQ [K03654; EC 5.6.2.4]
* recG (LGH82_01930): ATP-dependent DNA helicase RecG [K03655; EC 5.6.2.4]
* recJ (LGH82_01555): single-stranded-DNA-specific exonuclease [K07462; EC 3.1.-.-]
* addA (LGH82_16880): ATP-dependent helicase/nuclease subunit A [K16898; EC 5.6.2.4, 3.1.-.-]
